A KEGG organism pathway
Organism: Pseudomonas aeruginosa RP73 (Prokaryotes > Bacteria > other Gammaproteobacteria > Pseudomonas)
Derived from the reference map by orthology, which does not show that the pathway is active here.

Genes
  M062_18620: endonuclease IV [K10773; EC 3.2.2.-, 4.2.99.18]
  M062_03640: uracil-DNA glycosylase [K03648; EC 3.2.2.27]
  M062_27095: adenine glycosylase [K03575; EC 3.2.2.31]
  M062_21175: 3-methyladenine DNA glycosylase [K03652; EC 3.2.2.21]
  M062_01785: 5-hydroxymethyluracil DNA glycosylase [K10563; EC 3.2.2.23, 4.2.99.18]
  M062_08970: DNA-3-methyladenine glycosidase [K01247; EC 3.2.2.21]
  M062_00045: 3-methyladenine DNA glycosylase [K01246; EC 3.2.2.20]
  M062_13230: exodeoxyribonuclease III [K01142; EC 3.1.11.2]
  M062_21990: exodeoxyribonuclease III [K01142; EC 3.1.11.2]
  M062_28085: catabolite repression control protein [K01142; EC 3.1.11.2]
  M062_28930: DNA polymerase I [K02335; EC 2.7.7.7]
  M062_19695: ssDNA exonuclease RecJ [K07462; EC 3.1.-.-]
  M062_08170: NAD-dependent DNA ligase LigA [K01972; EC 6.5.1.2]

The pathway described above: Base excision repair - Pseudomonas aeruginosa RP73
KEGG pathway prp03410
Class: Genetic Information Processing > Replication and repair
